Murein Biosynthesis in Atopobium vaginae DSM 15829
Subsystem of EMBL GEMs Atopobium vaginae DSM 15829, a genome-scale metabolic model of Atopobium vaginae DSM 15829. It holds 5 reactions and 3 genes.
The model file names no subsystems; reactions are grouped by the subsystem or pathway that their identifiers have in BiGG, VMH, KEGG or MetaCyc, so a group may be only a fragment of its pathway.

1. Murein D,D-carboxypeptidase (murein5p4p) (periplasm) (MDDCP4pp), EC 3.4.16.4
   H2O + Two linked disacharide pentapeptide and tetrapeptide murein units (uncrosslinked, middle of chain) -> D-Alanine + Two linked disacharide tetrapeptide murein units (uncrosslinked, middle of chain)  (periplasm)

2. Murein polymerizing transglycosylase (MPTG)
   2 Undecaprenyl-diphospho-N-acetylmuramoyl-(N-acetylglucosamine)-L-ala-D-glu-meso-2,6-diaminopimeloyl-D-ala-D-ala [cytosol] -> 2 H+ [cytosol] + 2 Undecaprenyl diphosphate [cytosol] + Two linked disacharide pentapeptide murein units (uncrosslinked, middle of chain) [periplasm]
   Genes: I6G91_RS00710 [WP_006302636_1] or I6G91_RS03185 [WP_006303146_1]

3. Murein crosslinking transpeptidase 1A:(A2pm->D-ala) (periplasm) (MCTP1App)
   Two linked disacharide pentapeptide murein units (uncrosslinked, middle of chain) -> D-Alanine + Two disacharide linked murein units, pentapeptide crosslinked tetrapeptide (A2pm->D-ala) (middle of chain)  (periplasm)
   Genes: mrdA [WP_006303007_1]

4. Murein crosslinking transpeptidase 1B:(A2pm->A2pm) (periplasm) (MCTP1Bpp)
   Two linked disacharide pentapeptide murein units (uncrosslinked, middle of chain) -> D-Alanyl-D-alanine + Two disacharide linked murein units, pentapeptide corsslinked tripeptide (A2pm->A2pm) (middle of chain)  (periplasm)
   Genes: mrdA [WP_006303007_1]

5. Murein L,D-carboxypeptidase (murein5px3p) (periplasm) (MLDCP3App), EC 3.4.17.13
   H2O + Two disacharide linked murein units, pentapeptide corsslinked tripeptide (A2pm->A2pm) (middle of chain) -> D-Alanyl-D-alanine + Two disacharide linked murein units, tripeptide crosslinked tripeptide (A2pm->A2pm) (middle of chain)  (periplasm)